Model Exported from COBRA Toolbox (emilpaulitz/PCM): MetaCyc:alpha-linolenate metabolites biosynthesis
Organism: an organism or community that the file does not name
3 reactions and 3 genes.

reaction | equation | compartment | EC | gene rule | PMID
13-lipoperoxidase | O2, oxygen [chloroplast] + [FA0101] FA 18:3(9Z,12Z,15Z) [chloroplastMembrane] + 0.381259 prot_G00277 [chloroplast] -> [FA0200] FA 18:3;O2 [(9Z,11E,15Z)-(13S)-Hydroperoxyoctadeca-9,11,15-trienoate] [chloroplastMembrane] | several | 1.13.11.12 | ATKyr_1_1G60260 | -
13-lipoperoxidase | O2, oxygen [chloroplast] + [FA0101] FA 18:3(9Z,12Z,15Z) [chloroplastMembrane] + 0.382361 prot_G00012 [chloroplast] -> [FA0200] FA 18:3;O2 [(9Z,11E,15Z)-(13S)-Hydroperoxyoctadeca-9,11,15-trienoate] [chloroplastMembrane] | several | 1.13.11.12 | ATKyr_1_1G64950 | -
13-lipoperoxidase | O2, oxygen [chloroplast] + [FA0101] FA 18:3(9Z,12Z,15Z) [chloroplastMembrane] + 0.372209 prot_G00905 [chloroplast] -> [FA0200] FA 18:3;O2 [(9Z,11E,15Z)-(13S)-Hydroperoxyoctadeca-9,11,15-trienoate] [chloroplastMembrane] | several | 1.13.11.12 | ATKyr_1_3G41030 | -